One subsystem of SRR9221974.asm1 (Gibbons-Lab/2021_microbiome_course_data), a genome-scale metabolic model of an organism or community that the file does not name: 182 reactions and 161 genes (part 2 of 2).
The model file names no subsystems; reactions are grouped by the subsystem or pathway that their identifiers have in BiGG, VMH, KEGG or MetaCyc, so a group may be only a fragment of its pathway.

reaction | equation | compartment | EC | gene rule | PMID
L-leucine transport via ABC system | ATP [cytosol] + H2O [cytosol] + L-Leucine [extracellular space] -> ADP [cytosol] + H+ [cytosol] + L-Leucine [cytosol] + Phosphate [cytosol] | several | - | k79_115_10 or k79_20_6 or k79_35_139 or k79_84_9 or (k79_101_26 and k79_83_156) | -
L-leucine transport in via sodium symport | L-Leucine [periplasm] + Sodium [periplasm] <-> L-Leucine [cytosol] + Sodium [cytosol] | several | - | k79_35_191 | -
L leucine reversible transport via proton symport | H+ [extracellular space] + L-Leucine [extracellular space] -> H+ [cytosol] + L-Leucine [cytosol] | several | - | k79_35_191 | -
Laminoribiose transport via ABC-transporter | ATP [cytosol] + H2O [cytosol] + Laminaribiose [extracellular space] -> ADP [cytosol] + H+ [cytosol] + Laminaribiose [cytosol] + Phosphate [cytosol] | several | - | k79_86_2 and k79_86_3 | -
MALTHPabc | ATP [cytosol] + H2O [cytosol] + Maltoheptaose [extracellular space] -> ADP [cytosol] + H+ [cytosol] + Maltoheptaose [cytosol] + Phosphate [cytosol] | several | - | k79_108_27 and k79_20_3 | -
Maltohexaose transport via ABC system | ATP [cytosol] + H2O [cytosol] + Maltohexaose [extracellular space] -> ADP [cytosol] + H+ [cytosol] + Maltohexaose [cytosol] + Phosphate [cytosol] | several | - | k79_20_3 and k79_86_2 and k79_86_3 | -
Maltotriose transport via ABC system | ATP [cytosol] + H2O [cytosol] + Maltotriose [extracellular space] -> ADP [cytosol] + H+ [cytosol] + Maltotriose [cytosol] + Phosphate [cytosol] | several | 3.6.3 | k79_86_3 or (k79_86_2 and k79_86_3) or (k79_20_3 and k79_86_2 and k79_86_3) | -
Maltose transport via ABC system | ATP [cytosol] + H2O [cytosol] + Maltose [extracellular space] -> ADP [cytosol] + H+ [cytosol] + Maltose [cytosol] + Phosphate [cytosol] | several | 3.6.3.19 | k79_20_3 or k79_86_3 or (k79_108_26 and k79_108_27) or (k79_108_26 and k79_116_45) or (k79_108_27 and k79_20_3) or (k79_86_2 and k79_86_3) or (k79_108_25 and k79_108_26 and k79_108_27 and k79_20_3) | -
Maltose transport via PEP:Pyr PTS | Maltose [extracellular space] + Phosphoenolpyruvate [cytosol] -> Maltose 6'-phosphate [cytosol] + Pyruvate [cytosol] | several | - | (k79_123_73 and k79_123_74) or (k79_123_75 and k79_123_76) or (k79_123_73 and k79_123_74 and k79_123_76 and k79_78_73) | -
Malate HNa lactate antiporter | 2 H+ [extracellular space] + L-Lactate [cytosol] + L-Malate [extracellular space] + Sodium [cytosol] -> 2 H+ [cytosol] + L-Lactate [extracellular space] + L-Malate [cytosol] + Sodium [extracellular space] | several | - | k79_15_142 | -
L malate reversible transport via proton symport | H+ [extracellular space] + L-Malate [extracellular space] -> H+ [cytosol] + L-Malate [cytosol] | several | - | k79_54_57 | -
Mannobiose transport via ABC transporter | ATP [cytosol] + H2O [cytosol] + Mannobiose (beta-1,4) [extracellular space] -> ADP [cytosol] + H+ [cytosol] + Mannobiose (beta-1,4) [cytosol] + Phosphate [cytosol] | several | - | k79_129_77 | -
Mannotriose transport via ABC transporter | ATP [cytosol] + H2O [cytosol] + Mannotriose (beta-1,4) [extracellular space] -> ADP [cytosol] + H+ [cytosol] + Mannotriose (beta-1,4) [cytosol] + Phosphate [cytosol] | several | - | k79_129_77 | -
D-mannose transport via PEP:Pyr PTS | D-Mannose [extracellular space] + Phosphoenolpyruvate [cytosol] -> D-Mannose 6-phosphate [cytosol] + Pyruvate [cytosol] | several | - | k79_15_30 or k79_81_79 or (k79_123_73 and k79_123_74) or (k79_81_78 and k79_81_80) or (k79_81_79 and k79_81_80) or (k79_123_73 and k79_123_74 and k79_124_30) or (k79_123_73 and k79_123_74 and k79_81_79) or (k79_123_73 and k79_123_74 and k79_81_80) or (k79_81_78 and k79_81_79 and k79_81_80) or (k79_123_73 and k79_123_74 and k79_123_76 and k79_124_30) | -
Melibiose transport via ABC system (import) | ATP [cytosol] + H2O [cytosol] + Melibiose [extracellular space] -> ADP [cytosol] + H+ [cytosol] + Melibiose [cytosol] + Phosphate [cytosol] | several | - | k79_86_2 and k79_86_3 | -
L-Methionine S-oxide transport via ABC system | ATP [cytosol] + H2O [cytosol] + L-Methionine Sulfoxide [extracellular space] -> ADP [cytosol] + H+ [cytosol] + L-Methionine Sulfoxide [cytosol] + Phosphate [cytosol] | several | - | (k79_47_31 and k79_47_32) or (k79_47_32 and k79_83_143) | -
L-Methionine R-oxide transport via ABC system | ATP [cytosol] + H2O [cytosol] + L-methionine-R-sulfoxide [extracellular space] -> ADP [cytosol] + H+ [cytosol] + L-methionine-R-sulfoxide [cytosol] + Phosphate [cytosol] | several | - | (k79_47_31 and k79_47_32) or (k79_47_32 and k79_83_143) | -
L methionine R oxide transport via ABC system | ATP [cytosol] + H2O [cytosol] + L methionine R oxide [extracellular space] -> ADP [cytosol] + H+ [cytosol] + L methionine R oxide [cytosol] + Phosphate [cytosol] | several | - | (k79_115_10 and k79_115_11 and k79_84_9) or (k79_47_31 and k79_47_32 and k79_47_33) | -
L methionine S oxide transport via ABC system | ATP [cytosol] + H2O [cytosol] + L Methionine S oxide [extracellular space] -> ADP [cytosol] + H+ [cytosol] + L Methionine S oxide [cytosol] + Phosphate [cytosol] | several | - | (k79_115_10 and k79_115_11 and k79_84_9) or (k79_47_31 and k79_47_32 and k79_47_33) | -
L-methionine transport via ABC system | ATP [cytosol] + H2O [cytosol] + L-Methionine [extracellular space] -> ADP [cytosol] + H+ [cytosol] + L-Methionine [cytosol] + Phosphate [cytosol] | several | - | k79_115_10 or k79_20_6 or k79_35_139 or k79_83_144 or k79_84_9 or (k79_47_31 and k79_83_144) or (k79_47_32 and k79_83_145) or (k79_83_143 and k79_83_144) or (k79_115_10 and k79_115_11 and k79_84_9) or (k79_47_31 and k79_47_32 and k79_47_33) or (k79_47_31 and k79_47_32 and k79_83_145) or (k79_47_31 and k79_83_144 and k79_83_145) or (k79_47_32 and k79_83_143 and k79_83_145) or (k79_83_143 and k79_83_144 and k79_83_145) | -
D-Mannitol 1-phosphate transport (transport mechanism unknown - evidence from biolog data) | D-Mannitol 1-phosphate [extracellular space] <-> D-Mannitol 1-phosphate [cytosol] | several | - | - | -
Mannitol transport via PEP:Pyr PTS | D-Mannitol [extracellular space] + Phosphoenolpyruvate [cytosol] -> D-Mannitol 1-phosphate [cytosol] + Pyruvate [cytosol] | several | - | k79_123_73 and k79_123_74 | -
Manganese transport via ABC system | ATP [cytosol] + H2O [cytosol] + Manganese [extracellular space] -> ADP [cytosol] + H+ [cytosol] + Manganese [cytosol] + Phosphate [cytosol] | several | 3.6.3.35 | k79_116_14 or k79_77_65 or (k79_129_74 and k79_129_75) or (k79_129_75 and k79_129_79) or (k79_129_75 and k79_39_9) | -
Molybdate transport via ABC system | ATP [cytosol] + H2O [cytosol] + Molybdate [extracellular space] -> ADP [cytosol] + H+ [cytosol] + Molybdate [cytosol] + Phosphate [cytosol] | several | 3.6.3.29 | k79_119_86 or k79_15_131 or k79_78_45 or k79_78_46 or k79_99_116 or (k79_119_86 and k79_78_45) or (k79_119_86 and k79_78_46) or (k79_78_45 and k79_78_46) or (k79_78_45 and k79_99_116) or (k79_119_86 and k79_78_45 and k79_78_46) or (k79_78_45 and k79_78_46 and k79_99_116) | -
Methanesulfonate transport via ABC system | ATP [cytosol] + H2O [cytosol] + Methanesulfonate [extracellular space] -> ADP [cytosol] + H+ [cytosol] + Methanesulfonate [cytosol] + Phosphate [cytosol] | several | - | k79_45_58 | -
NADH: quinone oxidoreductas, NQR-type | 4 H+ [cytosol] + Sodium [cytosol] + NADH [cytosol] + Ubiquinone-8 [cytosol] -> 3 H+ [periplasm] + Sodium [periplasm] + NAD+ [cytosol] + Ubiquinol-8 [cytosol] | several | - | k79_54_84 and k79_54_86 | -
Potassium/sodium symport system (periplasm) | Potassium [periplasm] + Sodium [periplasm] -> Potassium [cytosol] + Sodium [cytosol] | several | - | k79_129_66 | -
Potassium transport via uniport (facilitated diffusion) | Potassium [extracellular space] <-> Potassium [cytosol] | several | - | k79_119_95 or k79_80_3 or k79_81_53 | -
Ammonium transport out via K+ antiport | Potassium [cytosol] + Ammonium [extracellular space] -> Potassium [extracellular space] + Ammonium [cytosol] | several | - | k79_84_156 | -
Sodium proton antiporter (H:NA is 2) | 2 H+ [extracellular space] + Sodium [cytosol] -> 2 H+ [cytosol] + Sodium [extracellular space] | several | - | k79_128_39 or (k79_128_39 and k79_15_142) | -
Ammonia ireversible transport (periplasm) | H+ [periplasm] + Ammonium [periplasm] -> H+ [cytosol] + Ammonium [cytosol] | several | - | k79_84_156 | -
Nickel transport via ABC system | ATP [cytosol] + H2O [cytosol] + Nickel [extracellular space] -> ADP [cytosol] + H+ [cytosol] + Nickel [cytosol] + Phosphate [cytosol] | several | 3.6.3.24 | k79_123_20 or k79_83_145 or (k79_114_59 and k79_123_18) or (k79_123_22 and k79_39_23) | -
OXAt_1 | Oxalate [extracellular space] <-> Oxalate [cytosol] | several | - | - | -
Phosphate transport via ABC system | ATP [cytosol] + H2O [cytosol] + Phosphate [extracellular space] -> ADP [cytosol] + H+ [cytosol] + 2 Phosphate [cytosol] | several | 3.6.3.27 | k79_23_11 or k79_23_12 or k79_23_13 or k79_23_14 or (k79_23_13 and k79_23_14) or (k79_23_12 and k79_23_13 and k79_23_14) or (k79_23_11 and k79_23_12 and k79_23_13 and k79_23_14) | -
Phosphate transport in/out via three Na+ symporter | 3 Sodium [extracellular space] + Phosphate [extracellular space] -> 3 Sodium [cytosol] + Phosphate [cytosol] | several | - | k79_65_33 | -
Propanoyl phosphate transport (transport mechanism unknown - evidence from biolog data) | Propanoyl phosphate [extracellular space] <-> Propanoyl phosphate [cytosol] | several | - | - | -
Diphosphate transport in via ABC system | ATP [cytosol] + H2O [cytosol] + Diphosphate [extracellular space] -> ADP [cytosol] + H+ [cytosol] + Phosphate [cytosol] + Diphosphate [cytosol] | several | - | k79_23_11 and k79_23_12 and k79_23_13 and k79_23_14 | -
Tripeptide Opp3 transport | ATP [cytosol] + H2O [cytosol] + Proline-histidine-glutamine tripeptide [extracellular space] -> ADP [cytosol] + H+ [cytosol] + Phosphate [cytosol] + Proline-histidine-glutamine tripeptide [cytosol] | several | - | k79_114_60 and k79_114_62 and k79_114_63 and k79_39_21 and k79_39_23 | -
L-proline transport via ABC system | ATP [cytosol] + H2O [cytosol] + L-Proline [extracellular space] -> ADP [cytosol] + H+ [cytosol] + Phosphate [cytosol] + L-Proline [cytosol] | several | - | k79_115_10 or k79_116_41 or k79_20_6 or k79_32_51 or k79_35_139 or k79_47_33 or k79_84_9 or (k79_129_75 and k79_83_144) | -
Putrescine transport via ABC system | ATP [cytosol] + H2O [cytosol] + Putrescine [extracellular space] -> ADP [cytosol] + H+ [cytosol] + Phosphate [cytosol] + Putrescine [cytosol] | several | 3.6.3.31 | k79_68_30 or k79_83_31 or (k79_68_29 and k79_68_30) or (k79_68_27 and k79_68_28 and k79_68_29 and k79_68_30) | -
Riboflavin transport in via proton symport | H+ [extracellular space] + Riboflavin C17H20N4O6 [extracellular space] -> H+ [cytosol] + Riboflavin C17H20N4O6 [cytosol] | several | - | k79_39_4 and k79_39_5 and k79_39_6 | -
L-Rhamnose transport (transport mechanism unknown - evidence from biolog data) | L-Rhamnose [extracellular space] <-> L-Rhamnose [cytosol] | several | - | - | -
L-rhamnose transport (ATP-dependent) | ATP [cytosol] + H2O [cytosol] + L-Rhamnose [extracellular space] -> ADP [cytosol] + H+ [cytosol] + Phosphate [cytosol] + L-Rhamnose [cytosol] | several | - | k79_123_18 and k79_123_19 and k79_39_23 | -
Salicin transport via PEP:Pyr PTS | Phosphoenolpyruvate [cytosol] + Salicin [extracellular space] -> Pyruvate [cytosol] + Salicin 6-phosphate [cytosol] | several | - | (k79_123_73 and k79_123_74) or (k79_123_73 and k79_123_75) or (k79_123_73 and k79_123_74 and k79_77_104) | -
Tripeptide transport | ATP [cytosol] + H2O [cytosol] + Serine-glutamine-glycine tripeptide [extracellular space] -> ADP [cytosol] + H+ [cytosol] + Phosphate [cytosol] + Serine-glutamine-glycine tripeptide [cytosol] | several | - | k79_114_60 and k79_114_62 and k79_114_63 and k79_39_21 and k79_39_23 | -
L-serine transport via ABC system (periplasm) | ATP [cytosol] + H2O [cytosol] + L-Serine [periplasm] -> ADP [cytosol] + H+ [cytosol] + Phosphate [cytosol] + L-Serine [cytosol] | several | - | k79_47_20 | -
Siderophore Mediated Iron Acquisition: Staphyloferrin A transport via ABC | ATP [cytosol] + H2O [cytosol] + Iron bound extracellular staphyloferrin B [extracellular space] -> ADP [cytosol] + Fe2+ [cytosol] + H+ [cytosol] + Phosphate [cytosol] + Staphyloferrin B [cytosol] | several | - | k79_77_88 and k79_77_90 and k79_77_91 | -
STFRNBt | Staphyloferrin B [cytosol] -> Staphyloferrin B [extracellular space] | several | - | - | -
Siderophore Mediated Iron Acquisition: Staphyloferrin B transport via ABC | ATP [cytosol] + H2O [cytosol] + Iron bound extracellular staphyloferrin A [extracellular space] -> ADP [cytosol] + Fe2+ [cytosol] + H+ [cytosol] + Phosphate [cytosol] + Staphyloferrin A [cytosol] | several | - | k79_77_89 and k79_77_90 and k79_77_91 | -
Siderophore Mediated Iron Acquisition: Staphyloferrin A export | ATP [cytosol] + H2O [cytosol] + Staphyloferrin A [cytosol] -> ADP [cytosol] + H+ [cytosol] + Phosphate [cytosol] + Staphyloferrin A [extracellular space] | several | - | k79_77_88 and k79_77_90 and k79_77_91 | -
Sulfate transport in via proton symport | H+ [extracellular space] + Sulfate [extracellular space] -> H+ [cytosol] + Sulfate [cytosol] | several | - | k79_47_22 | -
Spermidine transport via ABC system | ATP [cytosol] + H2O [cytosol] + Spermidine [extracellular space] -> ADP [cytosol] + H+ [cytosol] + Phosphate [cytosol] + Spermidine [cytosol] | several | 3.6.3.31 | k79_68_28 or k79_68_30 or (k79_68_29 and k79_68_30) or (k79_68_27 and k79_68_28 and k79_68_29 and k79_68_30) | -
Sucrose ABC transporter (periplasm) | ATP [cytosol] + H2O [cytosol] + Sucrose [periplasm] -> ADP [cytosol] + H+ [cytosol] + Phosphate [cytosol] + Sucrose [cytosol] | several | - | k79_15_12 and k79_20_3 and k79_8_12 | -
Sucrose transport via PEP:Pyr PTS | Phosphoenolpyruvate [cytosol] + Sucrose [extracellular space] -> Pyruvate [cytosol] + Sucrose 6-phosphate [cytosol] | several | - | k79_108_16 or (k79_123_73 and k79_123_74) or (k79_108_16 and k79_123_73 and k79_123_74) or (k79_123_73 and k79_123_74 and k79_123_75) or (k79_123_73 and k79_123_74 and k79_83_128) | -
Sulfate transport via ABC system | ATP [cytosol] + H2O [cytosol] + Sulfate [extracellular space] -> ADP [cytosol] + H+ [cytosol] + Phosphate [cytosol] + Sulfate [cytosol] | several | 3.6.3.25 | k79_116_41 or k79_119_86 or k79_35_157 or k79_45_58 or k79_78_45 or k79_78_46 or (k79_119_86 and k79_78_45) or (k79_119_86 and k79_78_46) or (k79_129_24 and k79_8_11) or (k79_78_45 and k79_78_46) or (k79_119_86 and k79_78_45 and k79_78_46) | -
Sulfur diffusion | Sulfur [extracellular space] <-> Sulfur [cytosol] | several | - | none (spontaneous) | -
Taurine transport via ABC system | ATP [cytosol] + H2O [cytosol] + Taurine [extracellular space] -> ADP [cytosol] + H+ [cytosol] + Phosphate [cytosol] + Taurine [cytosol] | several | 3.6.3.36 | k79_101_19 or k79_101_20 or k79_116_41 or k79_45_58 or (k79_101_20 and k79_116_41) | -
Thymidine transport in via proton symport | H+ [extracellular space] + Thymidine [extracellular space] -> H+ [cytosol] + Thymidine [cytosol] | several | - | k79_35_162 | -
Thiamine transport via ABC system | ATP [cytosol] + H2O [cytosol] + Thiamin [extracellular space] -> ADP [cytosol] + H+ [cytosol] + Phosphate [cytosol] + Thiamin [cytosol] | several | - | k79_68_21 or (k79_68_20 and k79_68_21) | -
Trehalose  transport via ABC system | ATP [cytosol] + H2O [cytosol] + Trehalose [extracellular space] -> ADP [cytosol] + H+ [cytosol] + Phosphate [cytosol] + Trehalose [cytosol] | several | - | k79_86_3 or (k79_108_27 and k79_20_3) | -
Trehalose transport via PEP:Pyr PTS | Phosphoenolpyruvate [cytosol] + Trehalose [extracellular space] -> Pyruvate [cytosol] + Alpha,alpha'-Trehalose 6-phosphate [cytosol] | several | 2.7.1.69 | (k79_123_76 and k79_35_199) or (k79_108_16 and k79_123_73 and k79_123_74) or (k79_123_73 and k79_123_74 and k79_77_104) | -
Thiosulfate transport via ABC system | ATP [cytosol] + H2O [cytosol] + Thiosulfate [extracellular space] -> ADP [cytosol] + H+ [cytosol] + Phosphate [cytosol] + Thiosulfate [cytosol] | several | 3.6.3.25 | k79_116_41 or k79_119_86 or k79_78_45 or k79_78_46 or (k79_119_86 and k79_78_45) or (k79_119_86 and k79_78_46) or (k79_78_45 and k79_78_46) or (k79_119_86 and k79_78_45 and k79_78_46) | -
Urate permease | H+ [extracellular space] + Urate [extracellular space] -> H+ [cytosol] + Urate [cytosol] | several | - | k79_32_7 | -
Uracil transport in via proton symport | H+ [extracellular space] + Uracil [extracellular space] -> H+ [cytosol] + Uracil [cytosol] | several | - | k79_32_7 or k79_45_24 | -
L-valine transport via ABC system | ATP [cytosol] + H2O [cytosol] + L-Valine [extracellular space] -> ADP [cytosol] + H+ [cytosol] + Phosphate [cytosol] + L-Valine [cytosol] | several | - | k79_115_10 or k79_20_6 or k79_35_139 or k79_84_9 or (k79_101_26 and k79_83_156) | -
L valine reversible transport via proton symport | H+ [extracellular space] + L-Valine [extracellular space] -> H+ [cytosol] + L-Valine [cytosol] | several | - | k79_35_191 | -
Xanthine transport in via proton symport | H+ [extracellular space] + Xanthine [extracellular space] -> H+ [cytosol] + Xanthine [cytosol] | several | - | k79_32_7 | -
Xylotriose ABC transport | ATP [cytosol] + H2O [cytosol] + Xylotriose [extracellular space] -> ADP [cytosol] + H+ [cytosol] + Phosphate [cytosol] + Xylotriose [cytosol] | several | - | k79_15_79 and k79_39_23 | -
Oligo-xylan ABC transport | ATP [cytosol] + H2O [cytosol] + Xylan (4 backbone units, 1 glcur side chain) [extracellular space] -> ADP [cytosol] + H+ [cytosol] + Phosphate [cytosol] + Xylan (4 backbone units, 1 glcur side chain) [cytosol] | several | - | (k79_15_79 and k79_39_23) or (k79_123_18 and k79_123_19 and k79_123_20 and k79_123_21) | -
Xylobiose ABC transport | ATP [cytosol] + H2O [cytosol] + Xylobiose [extracellular space] -> ADP [cytosol] + H+ [cytosol] + Phosphate [cytosol] + Xylobiose [cytosol] | several | - | k79_15_79 and k79_39_23 | -
D-xylose transport via ABC system | ATP [cytosol] + H2O [cytosol] + D-Xylose [extracellular space] -> ADP [cytosol] + H+ [cytosol] + Phosphate [cytosol] + D-Xylose [cytosol] | several | - | k79_79_29 or (k79_15_79 and k79_39_23) or (k79_123_18 and k79_123_19 and k79_123_20 and k79_123_21) | -
D-xylose transport in via proton symport | H+ [extracellular space] + D-Xylose [extracellular space] -> H+ [cytosol] + D-Xylose [cytosol] | several | - | k79_116_44 | -
Zinc transport via ABC system | ATP [cytosol] + H2O [cytosol] + Zinc [extracellular space] -> ADP [cytosol] + H+ [cytosol] + Phosphate [cytosol] + Zinc [cytosol] | several | 3.6.3.5 | k79_123_20 or k79_129_75 or k79_84_161 or k79_95_19 or (k79_129_52 and k79_129_79) or (k79_129_74 and k79_129_75) or (k79_129_75 and k79_129_76) or (k79_129_75 and k79_129_79) | -
Facilitated diffusion | Folate [extracellular space] -> Folate [cytosol] | several | - | k79_39_4 and k79_39_5 and k79_39_6 | -
Acetoin transport via ABC system | R Acetoin [extracellular space] + ATP [cytosol] + H2O [cytosol] -> R Acetoin [cytosol] + ADP [cytosol] + H+ [cytosol] + Phosphate [cytosol] | several | - | k79_35_185 or (k79_101_26 and k79_65_22 and k79_65_23) | -
Acetoin efflux  via ABC system | R Acetoin [cytosol] + ATP [cytosol] + H2O [cytosol] -> R Acetoin [extracellular space] + ADP [cytosol] + H+ [cytosol] + Phosphate [cytosol] | several | - | k79_101_26 and k79_65_22 and k79_65_23 | -
Choline transport via ABC system | ATP [cytosol] + Choline [extracellular space] + H2O [cytosol] -> ADP [cytosol] + Choline [cytosol] + H+ [cytosol] + Phosphate [cytosol] | several | - | k79_116_41 or k79_45_58 or k79_65_26 or (k79_129_75 and k79_45_58) | -
T00114b | ATP [cytosol] + Choline [cytosol] + H2O [cytosol] -> ADP [cytosol] + Choline [extracellular space] + H+ [cytosol] + Phosphate [cytosol] | several | - | - | -
Cobalt (Co+2) transport via diffusion (extracellular to cytoplasm) | Co2+ [cytosol] <-> Co2+ [extracellular space] | several | - | k79_35_148 or k79_54_62 or k79_78_79 | -
Cobalt transport via ABC system | ATP [cytosol] + Co2+ [extracellular space] + H2O [cytosol] -> ADP [cytosol] + Co2+ [cytosol] + H+ [cytosol] + Phosphate [cytosol] | several | - | k79_123_20 or k79_39_4 or k79_39_5 or k79_68_21 or (k79_39_4 and k79_39_5 and k79_39_6) | -
Copper transport via ABC system | ATP [cytosol] + Copper [extracellular space] + H2O [cytosol] -> ADP [cytosol] + Copper [cytosol] + H+ [cytosol] + Phosphate [cytosol] | several | 3.6.3.4 | k79_95_3 | -
Copper export via ATPase | ATP [cytosol] + Copper [cytosol] + H2O [cytosol] -> ADP [cytosol] + Copper [extracellular space] + H+ [cytosol] + Phosphate [cytosol] | several | 3.6.3.4 | k79_95_3 | -
D-methionine transport via ABC system | ATP [cytosol] + H2O [cytosol] + D-Methionine [extracellular space] -> ADP [cytosol] + H+ [cytosol] + D-Methionine [cytosol] + Phosphate [cytosol] | several | - | (k79_47_32 and k79_83_145) or (k79_115_10 and k79_115_11 and k79_84_9) or (k79_47_31 and k79_47_32 and k79_47_33) or (k79_47_31 and k79_83_144 and k79_83_145) or (k79_83_143 and k79_83_144 and k79_83_145) | -
Methionine antiporter | H+ [extracellular space] + D-Methionine [cytosol] -> H+ [cytosol] + D-Methionine [extracellular space] | several | - | k79_68_18 | -
Magnesium transport via ABC system | ATP [cytosol] + H2O [cytosol] + Magnesium [extracellular space] -> ADP [cytosol] + H+ [cytosol] + Magnesium [cytosol] + Phosphate [cytosol] | several | 3.6.3.2 | k79_54_62 | -
Magnesium transport in/out via permease (no H+) | Magnesium [cytosol] <-> Magnesium [extracellular space] | several | - | k79_35_112 or k79_35_148 or k79_54_62 or k79_77_70 or k79_78_79 | -
D-ribose transport via ABC system | ATP [cytosol] + H2O [cytosol] + D-Ribose [extracellular space] -> ADP [cytosol] + H+ [cytosol] + Phosphate [cytosol] + D-Ribose [cytosol] | several | 3.6.3.17 | k79_47_20 or k79_79_29 or (k79_108_26 and k79_116_45) or (k79_108_27 and k79_20_3) or (k79_108_25 and k79_108_26 and k79_108_27 and k79_20_3) | -
D ribose transport out via ABC system | ATP [cytosol] + H2O [cytosol] + D-Ribose [cytosol] -> ADP [cytosol] + H+ [cytosol] + Phosphate [cytosol] + D-Ribose [extracellular space] | several | - | k79_79_29 | -

Subsystem: Transport